Path2Models BMID000000141033: Novobiocin biosynthesis
Organism: Pyrococcus horikoshii (strain ATCC 700860 / DSM 12428 / JCM 9974 / NBRC 100139 / OT-3)
1 reaction and 2 genes.
The model assigns no subsystems; reactions are grouped by the KEGG pathway of their KEGG reaction, so a group may be only a fragment of its pathway. Arrows are two-way because the pipeline did not curate directions.

- 2-oxoglutarate + L-tyrosine zwitterion <=> 3-(4-hydroxyphenyl)pyruvate + L-glutamate in the intracellular. L-tyrosine:2-oxoglutarate aminotransferase (EC 2.6.1.1, 2.6.1.5, 2.6.1.57, 2.6.1.9), encoded by PH_RS03615 [PH0771] or PH_RS01690 [PH0377].

Genes: PH_RS03615, PH_RS01690